One subsystem of P1_H11 (Mvgnu/glyclact), a genome-scale metabolic model of an organism or community that the file does not name: 3 reactions and 1 gene.
The model file names no subsystems; reactions are grouped by the subsystem or pathway that their identifiers have in BiGG, VMH, KEGG or MetaCyc, so a group may be only a fragment of its pathway.

reaction | equation | compartment | EC | gene rule | PMID
D-alanine transaminase | 2-Oxoglutarate + D-Alanine <-> D-Glutamate + Pyruvate | cytosol | 2.6.1.21 | NHGGOKFI_04149 | -
PIBT | Isobutyryl-CoA + Phosphate -> CoA + Isobutanoylphosphate | cytosol | - | - | -
SR3 | ADP + H+ + Isobutanoylphosphate -> ATP + Isobutyric acid | cytosol | - | - | -

Subsystem: Stickland Reaction